Pathway: Metabolic pathways - Dipodomys merriami (Merriam's kangaroo rat) (part 5 of 12)
KEGG pathway dmer01100
Organism: Dipodomys merriami (Merriam's kangaroo rat) (Eukaryotes > Animals > Mammals > Rodents)
Derived from the reference map by orthology, which does not show that the pathway is active here.
Only part of this genome's gene assignments is listed here.

[Bile acid biosynthesis, cholesterol => cholate/chenodeoxycholate (module M00104, partly present)]
(1) Cholesterol <=> 7alpha-Hydroxycholesterol. Cholesterol + Oxygen + [Reduced NADPH---hemoprotein reductase] <=> 7alpha-Hydroxycholesterol + [Oxidized NADPH---hemoprotein reductase] + H2O (R01463, EC 1.14.14.23). Catalysed by cholesterol 7alpha-monooxygenase: Cyp7a1 (138806240).
(2) 7alpha-Hydroxycholesterol <=> 7alpha-Hydroxycholest-4-en-3-one. Reaction R04263.
(3) 7alpha-Hydroxycholest-4-en-3-one <=> 4-Cholesten-7alpha,12alpha-diol-3-one. 7alpha-Hydroxycholest-4-en-3-one + [Reduced NADPH---hemoprotein reductase] + Oxygen <=> 4-Cholesten-7alpha,12alpha-diol-3-one + [Oxidized NADPH---hemoprotein reductase] + H2O (R04826, EC 1.14.14.139). Catalysed by sterol 12-alpha-hydroxylase: Cyp8b1 (138823969).
(4) 4-Cholesten-7alpha,12alpha-diol-3-one <=> 7alpha,12alpha-Dihydroxy-5beta-cholestan-3-one. 7alpha,12alpha-Dihydroxy-5beta-cholestan-3-one + NADP+ <=> 4-Cholesten-7alpha,12alpha-diol-3-one + NADPH + H+ (R04823, EC 1.3.1.3). Catalysed by 3-oxo-5-beta-steroid 4-dehydrogenase: Akr1d1 (138809835).
(5) 7alpha,12alpha-Dihydroxy-5beta-cholestan-3-one <=> 3alpha,7alpha,12alpha-Trihydroxy-5beta-cholestane. Reaction R04824 or R04825.
(6) 3alpha,7alpha,12alpha-Trihydroxy-5beta-cholestane <=> 3alpha,7alpha,12alpha,26-Tetrahydroxy-5beta-cholestane. 3alpha,7alpha,12alpha-Trihydroxy-5beta-cholestane + Oxygen + 2 H+ + 2 Reduced adrenal ferredoxin <=> 3alpha,7alpha,12alpha,26-Tetrahydroxy-5beta-cholestane + H2O + 2 Oxidized adrenal ferredoxin (R04807, EC 1.14.15.15). Catalysed by cholestanetriol 26-monooxygenase: Cyp27a1 (138823560).
(7) 3alpha,7alpha,12alpha,26-Tetrahydroxy-5beta-cholestane <=> 3alpha,7alpha,12alpha-Trihydroxy-5beta-cholestan-26-al (R08759, EC 1.14.15.15). Catalysed by cholestanetriol 26-monooxygenase: Cyp27a1.
(8) 3alpha,7alpha,12alpha-Trihydroxy-5beta-cholestan-26-al <=> 3alpha,7alpha,12alpha-Trihydroxy-5beta-cholestanoate. 3alpha,7alpha,12alpha-Trihydroxy-5beta-cholestan-26-al + Oxygen + 2 H+ + 2 Reduced adrenal ferredoxin <=> 3alpha,7alpha,12alpha-Trihydroxy-5beta-cholestanoate + H2O + 2 Oxidized adrenal ferredoxin (R08761, EC 1.14.15.15). Catalysed by cholestanetriol 26-monooxygenase: Cyp27a1.
(9) 3alpha,7alpha,12alpha-Trihydroxy-5beta-cholestanoate <=> (25R)-3alpha,7alpha,12alpha-Trihydroxy-5beta-cholestan-26-oyl-CoA. 3alpha,7alpha,12alpha-Trihydroxy-5beta-cholestanoate + ATP + CoA <=> (25R)-3alpha,7alpha,12alpha-Trihydroxy-5beta-cholestan-26-oyl-CoA + AMP + Diphosphate (R08733, EC 6.2.1.7). Catalysed by solute carrier family 27 (fatty acid transporter), member 5: Slc27a5.
(10) (25R)-3alpha,7alpha,12alpha-Trihydroxy-5beta-cholestan-26-oyl-CoA <=> (25S)-3alpha,7alpha,12alpha-Trihydroxy-5beta-cholestan-26-oyl-CoA (R08734, EC 5.1.99.4). Catalysed by alpha-methylacyl-CoA racemase: Amacr (138840710).
(11) (25S)-3alpha,7alpha,12alpha-Trihydroxy-5beta-cholestan-26-oyl-CoA <=> (24E)-3alpha,7alpha,12alpha-Trihydroxy-5beta-cholest-24-enoyl-CoA. Reaction R08735 (Acox2), as in step 1 of module M00862.
(12) (24E)-3alpha,7alpha,12alpha-Trihydroxy-5beta-cholest-24-enoyl-CoA <=> (24R,25R)-3alpha,7alpha,12alpha,24-Tetrahydroxy-5beta-cholestanoyl-CoA. Reaction R04813 (Hsd17b4), as in step 2 of module M00862.
(13) (24R,25R)-3alpha,7alpha,12alpha,24-Tetrahydroxy-5beta-cholestanoyl-CoA <=> 3alpha,7alpha,12alpha-Trihydroxy-5beta-24-oxocholestanoyl-CoA. Reaction R04812 (Hsd17b4), as in step 3 of module M00862.
(14) 3alpha,7alpha,12alpha-Trihydroxy-5beta-24-oxocholestanoyl-CoA <=> Choloyl-CoA. Reaction R03719 (Scp2), as in step 4 of module M00862.
(15) Choloyl-CoA <=> Cholic acid. Choloyl-CoA + H2O <=> Cholic acid + CoA (R07296, EC 3.1.2.27). Catalysed by bile acid-CoA:amino acid N-acyltransferase: Baat, 138819350.
(16) From the product of step 2: 7alpha-Hydroxycholest-4-en-3-one <=> 7alpha-Hydroxy-5beta-cholestan-3-one. 7alpha-Hydroxy-5beta-cholestan-3-one + NADP+ <=> 7alpha-Hydroxycholest-4-en-3-one + NADPH + H+ (R04817, EC 1.3.1.3). Catalysed by 3-oxo-5-beta-steroid 4-dehydrogenase: Akr1d1.
(17) 7alpha-Hydroxy-5beta-cholestan-3-one <=> 3alpha,7alpha-Dihydroxy-5beta-cholestane. Reaction R04818 or R04819.
(18) 3alpha,7alpha-Dihydroxy-5beta-cholestane <=> 3alpha,7alpha,26-Trihydroxy-5beta-cholestane. 3alpha,7alpha-Dihydroxy-5beta-cholestane + Oxygen + 2 H+ + 2 Reduced adrenal ferredoxin <=> 3alpha,7alpha,26-Trihydroxy-5beta-cholestane + H2O + 2 Oxidized adrenal ferredoxin (R04806, EC 1.14.15.15). Catalysed by cholestanetriol 26-monooxygenase: Cyp27a1.
(19) 3alpha,7alpha,26-Trihydroxy-5beta-cholestane <=> 3alpha,7alpha-Dihydroxy-5beta-cholestan-26-al (R08758, EC 1.14.15.15). Catalysed by cholestanetriol 26-monooxygenase: Cyp27a1.
(20) 3alpha,7alpha-Dihydroxy-5beta-cholestan-26-al <=> 3alpha,7alpha-Dihydroxy-5beta-cholestanate. 3alpha,7alpha-Dihydroxy-5beta-cholestan-26-al + Oxygen + 2 H+ + 2 Reduced adrenal ferredoxin <=> 3alpha,7alpha-Dihydroxy-5beta-cholestanate + H2O + 2 Oxidized adrenal ferredoxin (R08760, EC 1.14.15.15). Catalysed by cholestanetriol 26-monooxygenase: Cyp27a1.
(21) 3alpha,7alpha-Dihydroxy-5beta-cholestanate <=> (25R)-3alpha,7alpha-Dihydroxy-5beta-cholestanoyl-CoA. 3alpha,7alpha-Dihydroxy-5beta-cholestanate + ATP + CoA <=> (25R)-3alpha,7alpha-Dihydroxy-5beta-cholestanoyl-CoA + AMP + Diphosphate (R08738, EC 6.2.1.7). Catalysed by solute carrier family 27 (fatty acid transporter), member 5: Slc27a5.
(22) (25R)-3alpha,7alpha-Dihydroxy-5beta-cholestanoyl-CoA <=> (25S)-3alpha,7alpha-Dihydroxy-5beta-cholestanoyl-CoA (R08739, EC 5.1.99.4). Catalysed by alpha-methylacyl-CoA racemase: Amacr.
(23) (25S)-3alpha,7alpha-Dihydroxy-5beta-cholestanoyl-CoA <=> (24E)-3alpha,7alpha-Dihydroxy-5beta-cholest-24-enoyl-CoA. Reaction R08740 (Acox2), as in step 5 of module M00862.
(24) (24E)-3alpha,7alpha-Dihydroxy-5beta-cholest-24-enoyl-CoA <=> (24R,25R)-3alpha,7alpha,24-Trihydroxy-5beta-cholestanoyl-CoA. Reaction R04809 (Hsd17b4), as in step 6 of module M00862.
(25) (24R,25R)-3alpha,7alpha,24-Trihydroxy-5beta-cholestanoyl-CoA <=> 3alpha,7alpha-Dihydroxy-5beta-24-oxocholestanoyl-CoA. Reaction R04810 (Hsd17b4), as in step 7 of module M00862.
(26) 3alpha,7alpha-Dihydroxy-5beta-24-oxocholestanoyl-CoA <=> Chenodeoxycholoyl-CoA. Reaction R04811 (Scp2), as in step 8 of module M00862.
(27) Chenodeoxycholoyl-CoA <=> Chenodeoxycholate. Chenodeoxycholate + CoA <=> Chenodeoxycholoyl-CoA + H2O (R03974, EC 3.1.2.27). Catalysed by bile acid-CoA:amino acid N-acyltransferase: Baat, 138819350.

[Cholesterol biosynthesis, FPP => cholesterol (module M00101, partly present)]
(1) trans,trans-Farnesyl diphosphate <=> Presqualene diphosphate. 2 trans,trans-Farnesyl diphosphate <=> Diphosphate + Presqualene diphosphate (R00702, EC 2.5.1.21). Catalysed by farnesyl-diphosphate farnesyltransferase: Fdft1 (138823425).
(2) Presqualene diphosphate <=> Squalene. Presqualene diphosphate + NADPH + H+ <=> Diphosphate + Squalene + NADP+ (R02872, EC 2.5.1.21). Catalysed by farnesyl-diphosphate farnesyltransferase: Fdft1.
(3) Squalene <=> (S)-2,3-Epoxysqualene. Squalene + Oxygen + [Reduced NADPH---hemoprotein reductase] <=> (S)-2,3-Epoxysqualene + [Oxidized NADPH---hemoprotein reductase] + H2O (R02874, EC 1.14.14.17). Catalysed by squalene monooxygenase: Sqle (138805998).
(4) (S)-2,3-Epoxysqualene <=> Lanosterol (R03199, EC 5.4.99.7). Catalysed by lanosterol synthase: 138808575, 138832610.
(5) Lanosterol <=> 4,4-Dimethyl-5alpha-cholesta-8,14,24-trien-3beta-ol. Reaction R05640.
(6) 4,4-Dimethyl-5alpha-cholesta-8,14,24-trien-3beta-ol <=> 14-Demethyllanosterol. 14-Demethyllanosterol + NADP+ <=> 4,4-Dimethyl-5alpha-cholesta-8,14,24-trien-3beta-ol + NADPH + H+ (R05639, EC 1.3.1.70). Catalysed by Delta14-sterol reductase (lamin-B receptor): Lbr (138827605).
(7) 14-Demethyllanosterol <=> 4alpha-Methylzymosterol-4-carboxylate. 14-Demethyllanosterol + 6 Ferrocytochrome b5 + 3 Oxygen + 6 H+ <=> 4alpha-Methylzymosterol-4-carboxylate + 6 Ferricytochrome b5 + 4 H2O (R07509, EC 1.14.18.9). Catalysed by methylsterol monooxygenase: Msmo1 (138823307).
(8) 4alpha-Methylzymosterol-4-carboxylate <=> 3-Keto-4-methylzymosterol. 4alpha-Methylzymosterol-4-carboxylate + NADP+ <=> 3-Keto-4-methylzymosterol + NADPH + H+ + CO2 (R07494, EC 1.1.1.170). Catalysed by sterol-4alpha-carboxylate 3-dehydrogenase (decarboxylating): Nsdhl (138840000).
(9) 3-Keto-4-methylzymosterol <=> 4alpha-Methylzymosterol. 3-Keto-4-methylzymosterol + NADPH + H+ <=> 4alpha-Methylzymosterol + NADP+ (R07495, EC 1.1.1.270). Catalysed by 17beta-estradiol 17-dehydrogenase / 3beta-hydroxysteroid 3-dehydrogenase: Hsd17b7 (138835711).
(10) 4alpha-Methylzymosterol <=> 4alpha-Carboxy-5alpha-cholesta-8,24-dien-3beta-ol. 4alpha-Methylzymosterol + 6 Ferrocytochrome b5 + 3 Oxygen + 6 H+ <=> 4alpha-Carboxy-5alpha-cholesta-8,24-dien-3beta-ol + 6 Ferricytochrome b5 + 4 H2O (R12403, EC 1.14.18.9). Catalysed by methylsterol monooxygenase: Msmo1.
(11) 4alpha-Carboxy-5alpha-cholesta-8,24-dien-3beta-ol <=> Zymosterone. 4alpha-Carboxy-5alpha-cholesta-8,24-dien-3beta-ol + NADP+ <=> Zymosterone + NADPH + H+ + CO2 (R12404, EC 1.1.1.170). Catalysed by sterol-4alpha-carboxylate 3-dehydrogenase (decarboxylating): Nsdhl.
(12) Zymosterone <=> Zymosterol. Zymosterone + NADPH + H+ <=> Zymosterol + NADP+ (R12405, EC 1.1.1.270). Catalysed by 17beta-estradiol 17-dehydrogenase / 3beta-hydroxysteroid 3-dehydrogenase: Hsd17b7.
(13) Zymosterol <=> 5alpha-Cholest-8-en-3beta-ol. Zymosterol + NADPH + H+ <=> 5alpha-Cholest-8-en-3beta-ol + NADP+ (R07498, EC 1.3.1.72). Catalysed by Delta24-sterol reductase: Dhcr24 (138803301).
(14) 5alpha-Cholest-8-en-3beta-ol <=> Lathosterol. Lathosterol <=> 5alpha-Cholest-8-en-3beta-ol (R03353, EC 5.3.3.5). Catalysed by cholestenol Delta-isomerase: Ebp (138839614).
(15) Lathosterol <=> 7-Dehydrocholesterol. Reaction R07215.
(16) 7-Dehydrocholesterol <=> Cholesterol. Cholesterol + NAD+ <=> 7-Dehydrocholesterol + NADH + H+ (R01451, EC 1.3.1.21). Catalysed by 7-dehydrocholesterol reductase: Dhcr7 (138818675). Alternatively: Cholesterol + NADP+ <=> 7-Dehydrocholesterol + NADPH + H+ (R01456, EC 1.3.1.21). Catalysed by 7-dehydrocholesterol reductase: Dhcr7.

[O-glycan biosynthesis, mannose type (core M3) (module M00872, partly present)]
(1) Dolichyl phosphate D-mannose + [Protein]-L-serine <=> (Man)1 (Ser/Thr)1. Dolichyl phosphate D-mannose + [Protein]-L-serine <=> Dolichyl phosphate + G13027 (R07620, EC 2.4.1.109). Catalysed by dolichyl-phosphate-mannose-protein mannosyltransferase: Pomt1 (138822231), Pomt2 (138831932).
(2) (Man)1 (Ser/Thr)1 <=> (GlcNAc)1 (Man)1 (Ser/Thr)1. UDP-N-acetyl-D-glucosamine + G13027 <=> UDP + G13087 (R11407, EC 2.4.1.312). Catalysed by protein O-mannose beta-1,4-N-acetylglucosaminyltransferase: Pomgnt2 (138823974).
(3) (GlcNAc)1 (Man)1 (Ser/Thr)1 <=> O-mannose core M3. G13087 + UDP-N-acetyl-D-galactosamine <=> O-mannose core M3 + UDP (R12292, EC 2.4.1.313). Catalysed by beta-1,3-N-acetylgalactosaminyltransferase 2: B3galnt2 (138810813).
(4) O-mannose core M3 <=> Phospho-core M3. O-mannose core M3 + ATP <=> Phospho-core M3 + ADP (R12293, EC 2.7.1.183). Catalysed by glycoprotein-mannosyl O6-kinase: Pomk (138823124).
(5) New starting compound: CTP + D-Ribitol 5-phosphate <=> CDP-ribitol. CTP + D-Ribitol 5-phosphate <=> Diphosphate + CDP-ribitol (R02921, EC 2.7.7.40). Catalysed by D-ribitol-5-phosphate cytidylyltransferase: Crppa (138809537).
(6) CDP-ribitol + Phospho-core M3 <=> (GalNAc)1 (GlcNAc)1 (Man)1 (Rib-ol)1 (P)2 (Ser/Thr)1. Phospho-core M3 + CDP-ribitol <=> G13093 + CMP (R12294, EC 2.7.8.-). Catalysed by fukutin: Fktn (138819628).
(7) (GalNAc)1 (GlcNAc)1 (Man)1 (Rib-ol)1 (P)2 (Ser/Thr)1 <=> (GalNAc)1 (GlcNAc)1 (Man)1 (Rib-ol)2 (P)3 (Ser/Thr)1. Reaction R12295.
(8) (GalNAc)1 (GlcNAc)1 (Man)1 (Rib-ol)2 (P)3 (Ser/Thr)1 <=> (GalNAc)1 (GlcNAc)1 (Man)1 (Rib-ol)2 (Xyl)1 (P)3 (Ser/Thr)1. UDP-D-xylose + G13094 <=> UDP + G13095 (R12244, EC 2.4.2.61). Catalysed by alpha-dystroglycan beta1,4-xylosyltransferase: Rxylt1 (138803808).
(9) (GalNAc)1 (GlcNAc)1 (Man)1 (Rib-ol)2 (Xyl)1 (P)3 (Ser/Thr)1 <=> (GalNAc)1 (GlcA)1 (GlcNAc)1 (Man)1 (Rib-ol)2 (Xyl)1 (P)3 (Ser/Thr)1. Reaction R12296.
(10) (GalNAc)1 (GlcA)1 (GlcNAc)1 (Man)1 (Rib-ol)2 (Xyl)1 (P)3 (Ser/Thr)1 <=> (GalNAc)1 (GlcA)1 (GlcNAc)1 (Man)1 (Rib-ol)2 (Xyl)2 (P)3 (Ser/Thr)1. G13096 + UDP-D-xylose <=> G13097 + UDP (R12297, EC 2.4.2.-). Catalysed by glycosyltransferase-like protein LARGE: Large1 (138821957), Large2 (138833738).
(11) (GalNAc)1 (GlcA)1 (GlcNAc)1 (Man)1 (Rib-ol)2 (Xyl)2 (P)3 (Ser/Thr)1 <=> (GalNAc)1 (GlcA)2 (GlcNAc)1 (Man)1 (Rib-ol)2 (Xyl)2 (P)3 (Ser/Thr)1. G13097 + UDP-D-glucuronate <=> G13098 + UDP (R12298, EC 2.4.1.-). Catalysed by glycosyltransferase-like protein LARGE: Large1, Large2.

[GPI-anchor biosynthesis, core oligosaccharide (module M00065, partly present)]
(1) 1-Phosphatidyl-D-myo-inositol <=> (GlcNAc)1 (Ino-P)1. UDP-N-acetyl-D-glucosamine + 1-Phosphatidyl-D-myo-inositol <=> UDP + G00143 (R05916, EC 2.4.1.198). Catalysed by phosphatidylinositol N-acetylglucosaminyltransferase subunit A: Piga (138840477); phosphatidylinositol N-acetylglucosaminyltransferase subunit H: 138809393; phosphatidylinositol N-acetylglucosaminyltransferase subunit C: 138818172; phosphatidylinositol N-acetylglucosaminyltransferase subunit P: Pigp (138832526), 138832816; dolichol phosphate-mannose biosynthesis regulatory protein: Dpm2 (138821916); phosphatidylinositol N-acetylglucosaminyltransferase subunit Y: Pigy (138826900).
(2) (GlcNAc)1 (Ino-P)1 <=> (GlcN)1 (Ino-P)1. G00143 + H2O <=> G00144 + Acetate (R05917, EC 3.5.1.89). Catalysed by N-acetylglucosaminylphosphatidylinositol deacetylase: Pigl (138830888).
(3) (GlcN)1 (Ino-P)1 <=> (GlcN)1 (Ino(acyl)-P)1. Reaction R05918.
(4) (GlcN)1 (Ino(acyl)-P)1 <=> (GlcN)1 (Ino(acyl)-P)1 (Man)1. Dolichyl phosphate D-mannose + G00145 <=> Dolichyl phosphate + G00146 (R05919, EC 2.4.1.-). Catalysed by GPI mannosyltransferase 1 subunit M: Pigm (138812246); GPI mannosyltransferase 1 subunit X: Pigx (138831843).
(5) (GlcN)1 (Ino(acyl)-P)1 (Man)1 <=> (GlcN)1 (Ino(acyl)-P)1 (Man)2. G00146 + Dolichyl phosphate D-mannose <=> G13128 + Dolichyl phosphate (R12350, EC 2.4.1.-). Catalysed by GPI mannosyltransferase 2: Pigv (138838252).
(6) (GlcN)1 (Ino(acyl)-P)1 (Man)2 <=> (GlcN)1 (Ino(acyl)-P)1 (Man)2 (EtN)1 (P)1. G13128 + Phosphatidylethanolamine <=> G00148 + 1,2-Diacyl-sn-glycerol (R12351, EC 2.7.-.-). Catalysed by GPI ethanolamine phosphate transferase 1: Pign (138831948).
(7) (GlcN)1 (Ino(acyl)-P)1 (Man)2 (EtN)1 (P)1 <=> (GlcN)1 (Ino(acyl)-P)1 (Man)3 (EtN)1 (P)1. Dolichyl phosphate D-mannose + G00148 <=> Dolichyl phosphate + G00149 (R05922, EC 2.4.1.-). Catalysed by GPI mannosyltransferase 3: Pigb (138808979).
(8) (GlcN)1 (Ino(acyl)-P)1 (Man)3 (EtN)1 (P)1 <=> (GlcN)1 (Ino(acyl)-P)1 (Man)3 (EtN)2 (P)2. Phosphatidylethanolamine + G00149 <=> 1,2-Diacyl-sn-glycerol + G13044 (R08107, EC 2.7.-.-). Catalysed by GPI ethanolamine phosphate transferase 2/3 subunit F: Pigf (138829252).
(9) (GlcN)1 (Ino(acyl)-P)1 (Man)3 (EtN)2 (P)2 <=> (GlcN)1 (Ino(acyl)-P)1 (Man)3 (EtN)3 (P)3. Phosphatidylethanolamine + G13044 <=> 1,2-Diacyl-sn-glycerol + G13152 (R12702, EC 2.7.-.-). Catalysed by GPI ethanolamine phosphate transferase 2/3 subunit F: Pigf; ethanolamine phosphate transferase 2 subunit G: Pigg (138826482).

[Photorespiration (module M00532, partly present)]
(1) D-Ribulose 1,5-bisphosphate <=> 2-Phosphoglycolate + 3-Phospho-D-glycerate. Reaction R03140.
(2) 2-Phosphoglycolate <=> Glycolate. Reaction R01334.
(3) Glycolate + Oxygen <=> Glyoxylate + Hydrogen peroxide (R00475, EC 1.1.3.15). Catalysed by (S)-2-hydroxy-acid oxidase: Hao2 (138816598), Hao1 (138816733).
(4) Hydrogen peroxide => Oxygen. 2 Hydrogen peroxide <=> Oxygen + 2 H2O (R00009, EC 1.11.1.6). Catalysed by catalase: Cat (138833993).
(5) From the product of step 3: Glyoxylate + L-Glutamate <=> 2-Oxoglutarate + Glycine. Glycine + 2-Oxoglutarate <=> Glyoxylate + L-Glutamate (R00372, EC 2.6.1.44). Catalysed by alanine-glyoxylate transaminase / (R)-3-amino-2-methylpropionate-pyruvate transaminase: Agxt2 (138840720); alanine-glyoxylate transaminase / serine-glyoxylate transaminase / serine-pyruvate transaminase: Agxt (138813908).
  Alternative to step 5: Glyoxylate <=> Glycine. L-Alanine + Glyoxylate <=> Pyruvate + Glycine (R00369, EC 2.6.1.44). Catalysed by alanine-glyoxylate transaminase / (R)-3-amino-2-methylpropionate-pyruvate transaminase: Agxt2; alanine-glyoxylate transaminase / serine-glyoxylate transaminase / serine-pyruvate transaminase: Agxt.
(6) Glycine <=> L-Serine. 5,10-Methylenetetrahydrofolate + Glycine + H2O <=> Tetrahydrofolate + L-Serine (R00945, EC 2.1.2.1). Catalysed by glycine hydroxymethyltransferase: Shmt2 (138803250), Shmt1 (138830810).
(7) L-Serine + Glyoxylate <=> Hydroxypyruvate + Glycine (R00588, EC 2.6.1.45). Catalysed by alanine-glyoxylate transaminase / serine-glyoxylate transaminase / serine-pyruvate transaminase: Agxt.
(8) Hydroxypyruvate <=> D-Glycerate. D-Glycerate + NAD+ <=> Hydroxypyruvate + NADH + H+ (R01388, EC 1.1.1.81). Catalysed by glyoxylate/hydroxypyruvate reductase: 138807551, Grhpr (138818887). Alternatively: D-Glycerate + NADP+ <=> Hydroxypyruvate + NADPH + H+ (R01392, EC 1.1.1.79, 1.1.1.81). Catalysed by glyoxylate/hydroxypyruvate reductase: 138807551, Grhpr.
(9) D-Glycerate <=> 3-Phospho-D-glycerate. Reaction R01514.
(10) From the product of step 7: Glycine <=> Ammonia. Glycine + Tetrahydrofolate + NAD+ <=> 5,10-Methylenetetrahydrofolate + Ammonia + CO2 + NADH + H+ (R01221, EC 1.4.1.27). Catalysed by glycine cleavage system P protein (glycine dehydrogenase): Gldc (138834656); dihydrolipoyl dehydrogenase: Dld.

[De novo pyrimidine biosynthesis, glutamine (+ PRPP) => UMP (module M00051, partly present)]
(1) L-Glutamine <=> Carbamoyl phosphate. 2 ATP + L-Glutamine + HCO3- + H2O <=> 2 ADP + Orthophosphate + L-Glutamate + Carbamoyl phosphate (R00575, EC 6.3.5.5). Catalysed by carbamoyl-phosphate synthase / aspartate carbamoyltransferase / dihydroorotase: Cad (138829131).
(2) Carbamoyl phosphate <=> N-Carbamoyl-L-aspartate. Carbamoyl phosphate + L-Aspartate <=> Orthophosphate + N-Carbamoyl-L-aspartate (R01397, EC 2.1.3.2). Catalysed by carbamoyl-phosphate synthase / aspartate carbamoyltransferase / dihydroorotase: Cad.
(3) N-Carbamoyl-L-aspartate <=> (S)-Dihydroorotate. (S)-Dihydroorotate + H2O <=> N-Carbamoyl-L-aspartate (R01993, EC 3.5.2.3). Catalysed by carbamoyl-phosphate synthase / aspartate carbamoyltransferase / dihydroorotase: Cad.
(4) (S)-Dihydroorotate <=> Orotate. (S)-Dihydroorotate + Quinone <=> Orotate + Hydroquinone (R01868, EC 1.3.5.2). Catalysed by dihydroorotate dehydrogenase: Dhodh (138829726).
(5) Orotate + 5-Phospho-alpha-D-ribose 1-diphosphate <=> Orotidine 5'-phosphate. Orotidine 5'-phosphate + Diphosphate <=> Orotate + 5-Phospho-alpha-D-ribose 1-diphosphate (R01870, EC 2.4.2.10). Catalysed by uridine monophosphate synthetase: Umps (138832283).
(6) Orotidine 5'-phosphate <=> UMP. Orotidine 5'-phosphate <=> UMP + CO2 (R00965, EC 4.1.1.23). Catalysed by uridine monophosphate synthetase: Umps.

[Steroid hormone biosynthesis, cholesterol => pregnenolone => progesterone (module M00107, partly present)]
(1) Cholesterol <=> 20alpha-Hydroxycholesterol. Cholesterol + Oxygen + 2 H+ + 2 Reduced adrenal ferredoxin <=> 20alpha-Hydroxycholesterol + H2O + 2 Oxidized adrenal ferredoxin (R01454, EC 1.14.15.6). Catalysed by cholesterol monooxygenase (side-chain-cleaving): 138841807, Cyp11a1 (138841810).
(2) 20alpha-Hydroxycholesterol <=> 20alpha,22beta-Dihydroxycholesterol. 20alpha-Hydroxycholesterol + Oxygen + 2 Reduced adrenal ferredoxin + 2 H+ <=> 20alpha,22beta-Dihydroxycholesterol + H2O + 2 Oxidized adrenal ferredoxin (R04854, EC 1.14.15.6). Catalysed by cholesterol monooxygenase (side-chain-cleaving): 138841807, Cyp11a1.
(3) From the substrate of step 1: Cholesterol <=> 22(R)-Hydroxycholesterol. Cholesterol + Oxygen + 2 Reduced adrenal ferredoxin + 2 H+ <=> 22(R)-Hydroxycholesterol + H2O + 2 Oxidized adrenal ferredoxin (R02723, EC 1.14.15.6). Catalysed by cholesterol monooxygenase (side-chain-cleaving): 138841807, Cyp11a1.
(4) 22(R)-Hydroxycholesterol <=> 20alpha,22beta-Dihydroxycholesterol. 22(R)-Hydroxycholesterol + Oxygen + 2 Reduced adrenal ferredoxin + 2 H+ <=> 20alpha,22beta-Dihydroxycholesterol + H2O + 2 Oxidized adrenal ferredoxin (R04855, EC 1.14.15.6). Catalysed by cholesterol monooxygenase (side-chain-cleaving): 138841807, Cyp11a1.
(5) 20alpha,22beta-Dihydroxycholesterol <=> Pregnenolone. 20alpha,22beta-Dihydroxycholesterol + Oxygen + 2 Reduced adrenal ferredoxin + 2 H+ <=> 4-Methylpentanal + Pregnenolone + 2 H2O + 2 Oxidized adrenal ferredoxin (R03933, EC 1.14.15.6). Catalysed by cholesterol monooxygenase (side-chain-cleaving): 138841807, Cyp11a1.
(6) Pregnenolone <=> Progesterone. Reaction R02216.

[C19/C18-Steroid hormone biosynthesis, pregnenolone => androstenedione => estrone (module M00110, partly present)]
(1) Pregnenolone <=> 17alpha-Hydroxypregnenolone. Reaction R03783 (Cyp17a1), as in step 1 of module M00977.
(2) 17alpha-Hydroxypregnenolone <=> Dehydroepiandrosterone. Reaction R08517 (Cyp17a1), as in step 2 of module M00976.
(3) Dehydroepiandrosterone <=> Androstenedione. Reaction R01837.
(4) Androstenedione <=> 19-Hydroxyandrost-4-ene-3,17-dione. Androstenedione + [Reduced NADPH---hemoprotein reductase] + Oxygen <=> 19-Hydroxyandrost-4-ene-3,17-dione + [Oxidized NADPH---hemoprotein reductase] + H2O (R01840, EC 1.14.14.14). Catalysed by aromatase: Cyp19a1 (138809042).
(5) 19-Hydroxyandrost-4-ene-3,17-dione <=> 19-Oxoandrost-4-ene-3,17-dione. 19-Hydroxyandrost-4-ene-3,17-dione + [Reduced NADPH---hemoprotein reductase] + Oxygen <=> 19-Oxoandrost-4-ene-3,17-dione + [Oxidized NADPH---hemoprotein reductase] + 2 H2O (R04759, EC 1.14.14.14). Catalysed by aromatase: Cyp19a1.
(6) 19-Oxoandrost-4-ene-3,17-dione <=> Estrone. 19-Oxoandrost-4-ene-3,17-dione + Oxygen + [Reduced NADPH---hemoprotein reductase] <=> Estrone + Formate + [Oxidized NADPH---hemoprotein reductase] + H2O (R02351, EC 1.14.14.14). Catalysed by aromatase: Cyp19a1.

[Tyrosine degradation, tyrosine => homogentisate (module M00044, partly present)]
(1) L-Tyrosine <=> 3-(4-Hydroxyphenyl)pyruvate. L-Tyrosine + 2-Oxoglutarate <=> 3-(4-Hydroxyphenyl)pyruvate + L-Glutamate (R00734, EC 2.6.1.1, 2.6.1.5). Catalysed by tyrosine aminotransferase: Tat; aspartate aminotransferase, mitochondrial: Got2 (138806950). Alternatively: L-Tyrosine + H2O + Oxygen <=> 3-(4-Hydroxyphenyl)pyruvate + Ammonia + Hydrogen peroxide (R00729, EC 1.4.3.2). Catalysed by L-amino-acid oxidase: 138823663, 138835849.
(2) 3-(4-Hydroxyphenyl)pyruvate <=> Homogentisate. Reaction R02521.
(3) Homogentisate <=> 4-Maleylacetoacetate. Homogentisate + Oxygen <=> 4-Maleylacetoacetate (R02519, EC 1.13.11.5). Catalysed by homogentisate 1,2-dioxygenase: Hgd (138832325).
(4) 4-Maleylacetoacetate <=> 4-Fumarylacetoacetate (R03181, EC 5.2.1.2). Catalysed by maleylacetoacetate isomerase: Gstz1 (138831913).
(5) 4-Fumarylacetoacetate <=> Acetoacetate + Fumarate. Acetoacetate + Fumarate <=> 4-Fumarylacetoacetate + H2O (R01364, EC 3.7.1.2). Catalysed by fumarylacetoacetase: Fah (138841851).

[Malonate semialdehyde pathway, propanoyl-CoA => acetyl-CoA (module M00013, partly present)]
(1) Propanoyl-CoA <=> Propenoyl-CoA. Propanoyl-CoA + Oxygen <=> Propenoyl-CoA + Hydrogen peroxide (R12356, EC 1.3.3.6). Catalysed by acyl-CoA oxidase: Acox1, Acox3.
(2) Propenoyl-CoA <=> 3-Hydroxypropionyl-CoA. 3-Hydroxypropionyl-CoA <=> Propenoyl-CoA + H2O (R03045, EC 4.2.1.17). Catalysed by enoyl-CoA hydratase: Echs1, 138822583; enoyl-CoA hydratase / 3-hydroxyacyl-CoA dehydrogenase / 3,2-trans-enoyl-CoA isomerase: 138832196; enoyl-CoA hydratase / long-chain 3-hydroxyacyl-CoA dehydrogenase: Hadha.
(3) 3-Hydroxypropionyl-CoA <=> 3-Hydroxypropanoate. 3-Hydroxypropanoate + CoA <=> 3-Hydroxypropionyl-CoA + H2O (R03158, EC 3.1.2.4). Catalysed by 3-hydroxyisobutyryl-CoA hydrolase: Hibch (138809201).
(4) 3-Hydroxypropanoate <=> 3-Oxopropanoate. Reaction R01608.
(5) 3-Oxopropanoate <=> Acetyl-CoA. 3-Oxopropanoate + CoA + NAD+ <=> Acetyl-CoA + CO2 + NADH + H+ (R00705, EC 1.2.1.18, 1.2.1.27). Catalysed by malonate-semialdehyde dehydrogenase (acetylating) / methylmalonate-semialdehyde dehydrogenase: Aldh6a1 (138832349). Alternatively: 3-Oxopropanoate + CoA + NADP+ <=> Acetyl-CoA + CO2 + NADPH + H+ (R00706, EC 1.2.1.18). Catalysed by malonate-semialdehyde dehydrogenase (acetylating) / methylmalonate-semialdehyde dehydrogenase: Aldh6a1.

[Purine degradation, xanthine => urea (module M00546, partly present)]
(1) Xanthine <=> Urate. Reaction R02103 (Xdh), as in step 7 of module M00958. Alternatively: Reaction R02107 (Xdh), as in step 7 of module M00958.
(2) Urate <=> 5-Hydroxyisourate. Urate + Oxygen + H2O <=> 5-Hydroxyisourate + Hydrogen peroxide (R02106, EC 1.7.3.3). Catalysed by urate oxidase: 138817052.
(3) 5-Hydroxyisourate <=> 5-Hydroxy-2-oxo-4-ureido-2,5-dihydro-1H-imidazole-5-carboxylate. 5-Hydroxyisourate + H2O <=> 5-Hydroxy-2-oxo-4-ureido-2,5-dihydro-1H-imidazole-5-carboxylate (R06601, EC 3.5.2.17). Catalysed by 5-hydroxyisourate hydrolase: 138829655, 138830246.
(4) 5-Hydroxy-2-oxo-4-ureido-2,5-dihydro-1H-imidazole-5-carboxylate <=> (S)-Allantoin. Reaction R06604.
(5) (S)-Allantoin <=> Allantoate. Reaction R02425.
(6) Allantoate <=> Urea. Allantoate + H2O <=> (S)-Ureidoglycolate + Urea (R02422, EC 3.5.3.4). Catalysed by allantoicase: Allc (138822111).

[NAD biosynthesis, aspartate => quinolinate => NAD (module M00115, partly present)]
(1) L-Aspartate <=> Iminoaspartate. L-Aspartate + NAD+ <=> Iminoaspartate + NADH + H+ (R07410, EC 1.4.1.21). Catalysed by aspartate dehydrogenase: Aspdh (138812751). Alternatively: L-Aspartate + NADP+ <=> Iminoaspartate + NADPH + H+ (R07407, EC 1.4.1.21). Catalysed by aspartate dehydrogenase: Aspdh.
(2) Iminoaspartate <=> Quinolinate. Reaction R04292.
(3) Quinolinate <=> Nicotinate D-ribonucleotide. Reaction R03348.
(4) Nicotinate D-ribonucleotide <=> Deamino-NAD+. Reaction R03005 (Nmnat3, Nmnat2, Nmnat1), as in step 8 of module M00912.
(5) Deamino-NAD+ <=> NAD+. Reaction R00257 (Nadsyn1), as in step 9 of module M00912.

[Lipoic acid biosynthesis, plants and bacteria, octanoyl-ACP => dihydrolipoyl-E2/H (module M00881, partly present)]
(1) Octanoyl-[acp] <=> [Lipoyl-carrier protein E2]-N6-octanoyl-L-lysine. Octanoyl-[acp] + Lipoyl-carrier protein E2 <=> [Lipoyl-carrier protein E2]-N6-octanoyl-L-lysine + Acyl-carrier protein (R12427, EC 2.3.1.181). Catalysed by lipoyltransferase 1: Lipt1, 138824173.
(2) [Lipoyl-carrier protein E2]-N6-octanoyl-L-lysine <=> Enzyme N6-(dihydrolipoyl)lysine. [Lipoyl-carrier protein E2]-N6-octanoyl-L-lysine + [Fe-S] cluster scaffold protein carrying a [4Fe-4S]2+ cluster + 2 S-Adenosyl-L-methionine + 2 Reduced [2Fe-2S] ferredoxin + 8 H+ <=> Enzyme N6-(dihydrolipoyl)lysine + [Fe-S] cluster scaffold protein + 2 Hydrogen sulfide + 4 Fe2+ + 2 L-Methionine + 2 5'-Deoxyadenosine + 2 Oxidized [2Fe-2S] ferredoxin (R12423, EC 2.8.1.8). Catalysed by lipoyl synthase: Lias.
(3) From the substrate of step 1: Octanoyl-[acp] <=> [Glycine cleavage system H]-N6-octanoyl-L-lysine. Reaction R12428 (Lipt2), as in step 1 of module M00883.
(4) [Glycine cleavage system H]-N6-octanoyl-L-lysine <=> Dihydrolipoylprotein. Reaction R12424 (Lias), as in step 2 of module M00883.

[C21-Steroid hormone biosynthesis, progesterone => cortisol/cortisone (module M00109, partly present)]
(1) Progesterone <=> 17alpha-Hydroxyprogesterone. Progesterone + [Reduced NADPH---hemoprotein reductase] + Oxygen <=> 17alpha-Hydroxyprogesterone + [Oxidized NADPH---hemoprotein reductase] + H2O (R02211, EC 1.14.14.19). Catalysed by steroid 17alpha-monooxygenase / 17alpha-hydroxyprogesterone deacetylase: Cyp17a1.
(2) 17alpha-Hydroxyprogesterone <=> 11-Deoxycortisol. 17alpha-Hydroxyprogesterone + [Reduced NADPH---hemoprotein reductase] + Oxygen <=> 11-Deoxycortisol + [Oxidized NADPH---hemoprotein reductase] + H2O (R03326, EC 1.14.14.16). Catalysed by steroid 21-monooxygenase: Cyp21a2 (138827923).
(3) 11-Deoxycortisol <=> Cortisol. Reaction R02843.
(4) Cortisol <=> Cortisone. Cortisol + NADP+ <=> Cortisone + NADPH + H+ (R02836, EC 1.1.1.146). Catalysed by corticosteroid 11-beta-dehydrogenase isozyme 1: Hsd11b1l (138817528), Hsd11b1 (138841091).

[Pyrimidine ribonucleotide biosynthesis, UMP => UDP/UTP,CDP/CTP (module M00052, partly present)]
(1) UMP <=> UDP. ATP + UMP <=> ADP + UDP (R00158, EC 2.7.4.14). Catalysed by UMP-CMP kinase: Cmpk1 (138803367).
(2) UDP <=> UTP. ATP + UDP <=> ADP + UTP (R00156, EC 2.7.4.6). Catalysed by nucleoside-diphosphate kinase: Nme6, 138825418; adenylate/nucleoside-diphosphate kinase: Ak9.
(3) UTP <=> CTP. Reaction R00571 or R00573.
(4) CTP <=> CDP. ATP + CDP <=> ADP + CTP (R00570, EC 2.7.4.6). Catalysed by nucleoside-diphosphate kinase: Nme6, 138825418; adenylate/nucleoside-diphosphate kinase: Ak9.

[Glycosaminoglycan biosynthesis, linkage tetrasaccharide (module M00057, partly present)]
(1) [Protein]-L-serine <=> (Xyl)1 (Ser)1. Reaction R05925.
(2) (Xyl)1 (Ser)1 <=> (Gal)1 (Xyl)1 (Ser)1. UDP-D-galactose + G00154 <=> UDP + G00155 (R05926, EC 2.4.1.133). Catalysed by xylosylprotein 4-beta-galactosyltransferase: B4galt7 (138837569).
(3) (Gal)1 (Xyl)1 (Ser)1 <=> (Gal)2 (Xyl)1 (Ser)1. UDP-D-galactose + G00155 <=> UDP + G00156 (R05927, EC 2.4.1.134). Catalysed by galactosylxylosylprotein 3-beta-galactosyltransferase: B3galt6 (138838064).
(4) (Gal)2 (Xyl)1 (Ser)1 <=> (Gal)2 (GlcA)1 (Xyl)1 (Ser)1. UDP-D-glucuronate + G00156 <=> UDP + G00157 (R05928, EC 2.4.1.135). Catalysed by galactosylgalactosylxylosylprotein 3-beta-glucuronosyltransferase 3: 138810689.

[Glycine cleavage system (module M00621, partly present)]
(1) Glycine + Lipoylprotein <=> [Protein]-S8-aminomethyldihydrolipoyllysine + CO2 (R03425, EC 1.4.4.2). Catalysed by glycine cleavage system P protein (glycine dehydrogenase): Gldc.
(2) [Protein]-S8-aminomethyldihydrolipoyllysine + Tetrahydrofolate <=> Dihydrolipoylprotein + 5,10-Methylenetetrahydrofolate + Ammonia. Reaction R04125.
